# Cardiolipin Biosynthesis CL(22:5(4Z,7Z,10Z,13Z,16Z)/16:0/18:1(9Z)/22:5(4Z,7Z,10Z,13Z,16Z)) (SMP0233893)

Organism: Homo sapiens
Category: Metabolite Pathway / Metabolic

## Description
Cardiolipin (CL) is an important component of the inner mitochondrial membrane where it constitutes about 20% of the total lipid composition. It is essential for the optimal function of numerous enzymes that are involved in mitochondrial energy metabolism (Wikipedia). Cardiolipin biosynthesis occurs mainly in the mitochondria, but there also exists an alternative synthesis route for CDP-diacylglycerol that takes place in the endoplasmic reticulum. This second route may supplement this pathway. All membrane-localized enzymes are coloured dark green in the image. First, dihydroxyacetone phosphate (or glycerone phosphate) from glycolysis is used by the cytosolic enzyme glycerol-3-phosphate dehydrogenase [NAD(+)] to synthesize sn-glycerol 3-phosphate. Second, the mitochondrial outer membrane enzyme glycerol-3-phosphate acyltransferase esterifies an acyl-group to the sn-1 position of sn-glycerol 3-phosphate to form 1-acyl-sn-glycerol 3-phosphate (lysophosphatidic acid or LPA). Third, the enzyme 1-acyl-sn-glycerol-3-phosphate acyltransferase converts LPA into phosphatidic acid (PA or 1,2-diacyl-sn-glycerol 3-phosphate) by esterifying an acyl-group to the sn-2 position of the glycerol backbone. PA is then transferred to the inner mitochondrial membrane to continue cardiolipin synthesis. Fourth, magnesium-dependent phosphatidate cytidylyltransferase catalyzes the conversion of PA into CDP-diacylglycerol. Fifth, CDP-diacylglycerol--glycerol-3-phosphate 3-phosphatidyltransferase synthesizes phosphatidylglycerophosphate (PGP). Sixth, phosphatidylglycerophosphatase and protein-tyrosine phosphatase dephosphorylates PGP to form phosphatidylglycerol (PG). Last, cardiolipin synthase catalyzes the synthesis of cardiolipin by transferring a phosphatidyl group from a second CDP-diacylglycerol to PG. It requires a divalent metal cation cofactor.

## Reactions among these elements
1. Cytidine triphosphate + PA(22:5(4Z,7Z,10Z,13Z,16Z)/16:0) => Pyrophosphate + CDP-DG(22:5(4Z,7Z,10Z,13Z,16Z)/16:0); enzyme: Phosphatidate cytidylyltransferase 2 (CDS2)
2. Dihydroxyacetone phosphate + NADH => Glycerol 3-phosphate + NAD; enzyme: Glycerol-3-phosphate dehydrogenase [NAD(+)], cytoplasmic (GPD1)
3. CDP-DG(22:5(4Z,7Z,10Z,13Z,16Z)/16:0) + Glycerol 3-phosphate => PGP(22:5(4Z,7Z,10Z,13Z,16Z)/16:0) + Cytidine monophosphate; enzyme: CDP-diacylglycerol--glycerol-3-phosphate 3-phosphatidyltransferase, mitochondrial (PGS1)
4. Osbondoyl-CoA + Glycerol 3-phosphate => Coenzyme A + LysoPA(22:5(4Z,7Z,10Z,13Z,16Z)/0:0); enzyme: Glycerol-3-phosphate acyltransferase (GPAM)

## Proteins
Glycerol-3-phosphate dehydrogenase [NAD(+)], cytoplasmic (GPD1, P21695); 1-Acyl-sn-glycerol-3-phosphate acyltransferase epsilon (AGPAT5, Q9NUQ2); Phosphatidate cytidylyltransferase 2 (CDS2, O95674); CDP-diacylglycerol--glycerol-3-phosphate 3-phosphatidyltransferase, mitochondrial (PGS1, Q32NB8); Phosphatidylglycerophosphatase and protein-tyrosine phosphatase 1 (PTPMT1, Q8WUK0); Cardiolipin synthase (CRLS1, Q9UJA2); Glycerol-3-phosphate acyltransferase

## Genes in the diagram
GPAM

## Metabolites
CDP-DG(18:1(9Z)/22:5(4Z,7Z,10Z,13Z,16Z)); CDP-DG(22:5(4Z,7Z,10Z,13Z,16Z)/16:0); Coenzyme A; Cytidine monophosphate; Cytidine triphosphate; Dihydroxyacetone phosphate; Glycerol 3-phosphate; Hydrogen Ion; LysoPA(22:5(4Z,7Z,10Z,13Z,16Z)/0:0); NAD; NADH; Osbondoyl-CoA; PA(22:5(4Z,7Z,10Z,13Z,16Z)/16:0); PG(16:0/16:0); PGP(22:5(4Z,7Z,10Z,13Z,16Z)/16:0); Phosphate; Pyrophosphate; Water

## References
PMID 16678169, PMID 21173190, PMID 22409430, PMID 18238778, PMID 16460752, PMID 24549054, PMID 7772607, PMID 14702039, PMID 17974005